Cardiolipin Biosynthesis CL(18:1(9Z)/18:2(9Z,12Z)/20:3(5Z,8Z,11Z)/20:4(8Z,11Z,14Z,17Z)) (SMP0084900, PW085918)

Organism: Caenorhabditis elegans
Category: Metabolite Pathway / Metabolic

Description
Cardiolipin (CL) is an important component of the inner mitochondrial membrane where it constitutes about 20% of the total lipid composition. It is essential for the optimal function of numerous enzymes that are involved in mitochondrial energy metabolism (Wikipedia). Cardiolipin biosynthesis occurs mainly in the mitochondria, but there also exists an alternative synthesis route for CDP-diacylglycerol that takes place in the endoplasmic reticulum. This second route may supplement this pathway. All membrane-localized enzymes are coloured dark green in the image. First, dihydroxyacetone phosphate (or glycerone phosphate) from glycolysis is used by the cytosolic enzyme glycerol-3-phosphate dehydrogenase [NAD(+)] to synthesize sn-glycerol 3-phosphate. Second, the mitochondrial outer membrane enzyme glycerol-3-phosphate acyltransferase esterifies an acyl-group to the sn-1 position of sn-glycerol 3-phosphate to form 1-acyl-sn-glycerol 3-phosphate (lysophosphatidic acid or LPA). Third, the enzyme 1-acyl-sn-glycerol-3-phosphate acyltransferase converts LPA into phosphatidic acid (PA or 1,2-diacyl-sn-glycerol 3-phosphate) by esterifying an acyl-group to the sn-2 position of the glycerol backbone. PA is then transferred to the inner mitochondrial membrane to continue cardiolipin synthesis. Fourth, magnesium-dependent phosphatidate cytidylyltransferase catalyzes the conversion of PA into CDP-diacylglycerol. Fifth, CDP-diacylglycerol--glycerol-3-phosphate 3-phosphatidyltransferase synthesizes phosphatidylglycerophosphate (PGP). Sixth, phosphatidylglycerophosphatase and protein-tyrosine phosphatase dephosphorylates PGP to form phosphatidylglycerol (PG). Last, cardiolipin synthase catalyzes the synthesis of cardiolipin by transferring a phosphatidyl group from a second CDP-diacylglycerol to PG.

Proteins
Probable glycerol-3-phosphate dehydrogenase 2 (gpdh-2, P34517); Probable cardiolipin synthase (CMP-forming) (crls-1, O01916); Uncharacterized protein (F13D11.3, Q19388); CDP-diacylglycerol--glycerol-3-phosphate 3-phosphatidyltransferase (pgs-1, Q9BL79); Phosphatidate cytidylyltransferase (cdgs-1, P53439); Putative 1-acyl-sn-glycerol-3-phosphate acyltransferase acl-1 (acl-1, Q93841); Probable glycerol-3-phosphate acyltransferase, mitochondrial (acl-6, Q22949)

Metabolites
CDP-DG(18:1(9Z)/18:2(9Z,12Z)); CDP-DG(20:3(5Z,8Z,11Z)/20:4(8Z,11Z,14Z,17Z)); CL(18:1(9Z)/18:2(9Z,12Z)/20:3(5Z,8Z,11Z)/20:4(8Z,11Z,14Z,17Z)); Coenzyme A; Cytidine monophosphate; Cytidine triphosphate; Dihydroxyacetone phosphate; Glycerol 3-phosphate; Hydrogen Ion; LPA(18:1(9Z)/0:0); Linoleoyl-CoA; NAD; NADH; Oleoyl-CoA; PA(18:1(9Z)/18:2(9Z,12Z)); PG(18:1(9Z)/18:2(9Z,12Z)); PGP(18:1(9Z)/18:2(9Z,12Z)); Phosphate; Pyrophosphate; Water

Reactions and transport
1. NADH + Dihydroxyacetone phosphate + Hydrogen Ion => NAD + Glycerol 3-phosphate; catalysed by Glycerol-3-phosphate dehydrogenase [NAD(+)], cytoplasmic (gpdh-2)
2. Oleoyl-CoA + Glycerol 3-phosphate => Coenzyme A + LPA(18:1(9Z)/0:0); catalysed by Probable glycerol-3-phosphate acyltransferase, mitochondrial (acl-6)
3. Linoleoyl-CoA + LPA(18:1(9Z)/0:0) => Coenzyme A + PA(18:1(9Z)/18:2(9Z,12Z)); catalysed by Putative 1-acyl-sn-glycerol-3-phosphate acyltransferase acl-1 (acl-1)
4. Transport: PA(18:1(9Z)/18:2(9Z,12Z)) [Mitochondrial Outer Membrane] => PA(18:1(9Z)/18:2(9Z,12Z)) [Mitochondrial Inner Membrane]
5. Cytidine triphosphate + PA(18:1(9Z)/18:2(9Z,12Z)) => CDP-DG(18:1(9Z)/18:2(9Z,12Z)) + Pyrophosphate; catalysed by Phosphatidate cytidylyltransferase (cdgs-1); EC 2.7.7.41
6. CDP-DG(18:1(9Z)/18:2(9Z,12Z)) + Glycerol 3-phosphate => Cytidine monophosphate + PGP(18:1(9Z)/18:2(9Z,12Z)); catalysed by CDP-diacylglycerol--glycerol-3-phosphate 3-phosphatidyltransferase (pgs-1); EC 2.7.8.5
7. Water + PGP(18:1(9Z)/18:2(9Z,12Z)) => PG(18:1(9Z)/18:2(9Z,12Z)) + Phosphate; catalysed by Uncharacterized protein (F13D11.3)
8. PG(18:1(9Z)/18:2(9Z,12Z)) + CDP-DG(20:3(5Z,8Z,11Z)/20:4(8Z,11Z,14Z,17Z)) => Cytidine monophosphate + CL(18:1(9Z)/18:2(9Z,12Z)/20:3(5Z,8Z,11Z)/20:4(8Z,11Z,14Z,17Z)); catalysed by Probable cardiolipin synthase (CMP-forming) (crls-1)

Linked pathways
Glycolysis via Dihydroxyacetone phosphate

References
PMID 22409430, PMID 28978773, PMID 26121959, PMID 7906398, PMID 9851916, PMID 24449268